The Consensus Genome-Scale Metabolic Model of Yeast (hongzhonglu/digital_cell_course): Oxidative phosphorylation
Organism: Saccharomyces cerevisiae S288C
9 reactions and 53 genes.

1. ATP synthase (r_0226), EC 3.6.3.14
   ADP [mitochondrion] + 3 H+ [cytoplasm] + phosphate [mitochondrion] -> ATP [mitochondrion] + 2 H+ [mitochondrion] + H2O [mitochondrion]
   Genes: ATP8 [Q0080] and ATP6 [Q0085] and OLI1 [Q0130] and ATP1 [YBL099W] and ATP3 [YBR039W] and ATP16 [YDL004W] and ATP5 [YDR298C] and ATP17 [YDR377W] and ATP2 [YJR121W] and ATP7 [YKL016C] and ATP14 [YLR295C] and ATP18 [YML081C-A] and ATP4 [YPL078C] and ATP15 [YPL271W] and TIM11 [YDR322C-A] and ATP20 [YPR020W] and ATP19 [YOL077W-A]
   Evidence: PMID 6223276, 10576729

2. inorganic diphosphatase (r_0568), EC 3.6.1.1
   diphosphate + H2O -> H+ + 2 phosphate  (cytoplasm)
   Genes: IPP1 [YBR011C]
   Evidence: PMID 8224193

3. inorganic diphosphatase (r_0569), EC 3.6.1.1
   diphosphate + H2O -> H+ + 2 phosphate  (mitochondrion)
   Genes: PPA2 [YMR267W]
   Evidence: PMID 1648084

4. NADH dehydrogenase, cytosolic/mitochondrial (r_0770), EC 1.6.5.9
   H+ [cytoplasm] + NADH [cytoplasm] + ubiquinone-6 [mitochondrion] -> NAD [cytoplasm] + ubiquinol-6 [mitochondrion]
   Genes: NDE2 [YDL085W] or NDE1 [YMR145C]
   Evidence: PMID 9733747

5. NADH:ubiquinone oxidoreductase (r_0773), EC 1.6.5.9
   H+ + NADH + ubiquinone-6 -> NAD + ubiquinol-6  (mitochondrion)
   Genes: NDI1 [YML120C]

6. polyphosphate polymerase, c (r_4722), EC 2.7.4.1
   2 ATP [cytoplasm] + H2O [cytoplasm] -> 2 ADP [cytoplasm] + H+ [cytoplasm] + polyphosphate [vacuole]
   Genes: VTC4 [YJL012C]
   Note: Volatile esters and polyphosphate curation (PR #337)

7. ferrocytochrome-c:oxygen oxidoreductase (r_0438), EC 1.9.3.1
   ferrocytochrome c [mitochondrion] + 1.266 H+ [mitochondrion] + 0.25 oxygen [mitochondrion] -> ferricytochrome c [mitochondrion] + 0.633 H+ [cytoplasm] + 0.5 H2O [mitochondrion]
   Genes: (COX1 [Q0045] and COX2 [Q0250] and COX3 [Q0275] and COX9 [YDL067C] and CYC7 [YEL039C] and COX4 [YGL187C] and COX13 [YGL191W] and COX6 [YHR051W] and COX5B [YIL111W] and COX12 [YLR038C] and COX8 [YLR395C] and COX7 [YMR256C]) or (COX1 [Q0045] and COX2 [Q0250] and COX3 [Q0275] and COX9 [YDL067C] and CYC7 [YEL039C] and COX4 [YGL187C] and COX13 [YGL191W] and COX6 [YHR051W] and COX12 [YLR038C] and COX8 [YLR395C] and COX7 [YMR256C] and COX5A [YNL052W]) or (COX1 [Q0045] and COX2 [Q0250] and COX3 [Q0275] and COX9 [YDL067C] and COX4 [YGL187C] and COX13 [YGL191W] and COX6 [YHR051W] and COX5B [YIL111W] and CYC1 [YJR048W] and COX12 [YLR038C] and COX8 [YLR395C] and COX7 [YMR256C]) or (COX1 [Q0045] and COX2 [Q0250] and COX3 [Q0275] and COX9 [YDL067C] and COX4 [YGL187C] and COX13 [YGL191W] and COX6 [YHR051W] and CYC1 [YJR048W] and COX12 [YLR038C] and COX8 [YLR395C] and COX7 [YMR256C] and COX5A [YNL052W]) or (COX1 [Q0045] and COX2 [Q0250] and COX3 [Q0275] and COX9 [YDL067C] and COX23 [YHR116W] and COX20 [YDR231C] and COX18 [YGR062C] and COX16 [YJL003W] and COX11 [YPL132W] and COX19 [YLL018C-A])
   Evidence: PMID 21964735
   Note: MetaNetX ID curated (PR #220)

8. ubiquinol:ferricytochrome c reductase (r_0439), EC 1.10.2.2
   2 ferricytochrome c [mitochondrion] + 1.266 H+ [mitochondrion] + ubiquinol-6 [mitochondrion] -> 2 ferrocytochrome c [mitochondrion] + 2.532 H+ [cytoplasm] + ubiquinone-6 [mitochondrion]
   Genes: (COB [Q0105] and COR1 [YBL045C] and QCR7 [YDR529C] and RIP1 [YEL024W] and CYC7 [YEL039C] and QCR6 [YFR033C] and QCR9 [YGR183C] and QCR10 [YHR001W-A] and QCR8 [YJL166W] and CYT1 [YOR065W] and QCR2 [YPR191W]) or (COB [Q0105] and COR1 [YBL045C] and QCR7 [YDR529C] and RIP1 [YEL024W] and QCR6 [YFR033C] and QCR9 [YGR183C] and QCR10 [YHR001W-A] and QCR8 [YJL166W] and CYC1 [YJR048W] and CYT1 [YOR065W] and QCR2 [YPR191W])

9. thiosulfate:ferricytochrome-c oxidoreductase (r_4382), EC 1.8.2.2
   2 ferricytochrome c [mitochondrion] + 2 thiosulfate [cytoplasm] <-> 2 ferrocytochrome c [mitochondrion] + tetrathionate [cytoplasm]
   Note: added after the Biolog update (PR #149); R00029;tetrathionate_S Source | MetaNetX ID curated (PR #220) | KEGG ID curated (PR #220) | model.S(2597,3743) curated (PR #222) | model.S(2598,3743) curated (PR #222)

Genes: ATP8, ATP6, OLI1, ATP1, ATP3, ATP16, ATP5, ATP17, ATP2, ATP7, ATP14, ATP18, ATP4, ATP15, TIM11, ATP20, ATP19, COX1, COX2, COX3, COX9, CYC7, COX4, COX13, COX6, COX5B, COX12, COX8, COX7, COX5A, CYC1, COX23, COX20, COX18, COX16, COX11, COX19, COB, COR1, QCR7, RIP1, QCR6, QCR9, QCR10, QCR8, CYT1, QCR2, IPP1, PPA2, NDE2, NDE1, NDI1, VTC4